# De Novo Triacylglycerol Biosynthesis TG(i-22:0/i-14:0/i-19:0) (PW167158)

Organism: Bos taurus
Category: Metabolic
Propagated by homology from PW043088

## Summary
A triglyceride (TG, triacylglycerol, TAG, or triacylglyceride) is an ester derived from glycerol and three fatty acids. Triglycerides are the main constituents of body fat in humans and other animals, as well as vegetable fat. They are also present in the blood to enable the bidirectional transference of adipose fat and blood glucose from the liver, and are a major component of human skin oils. (Wikipedia) De novo biosynthesis of triglycerides is also known as the phosphatidic acid pathway, and it is mainly associated with the liver and adipose tissue. All membrane-localized enzymes are coloured dark green in the image. First, dihydroxyacetone phosphate (or glycerone phosphate) from glycolysis is used by the cytosolic enzyme glycerol-3-phosphate dehydrogenase [NAD(+)] to synthesize sn-glycerol 3-phosphate. Second, the mitochondrial outer membrane enzyme glycerol-3-phosphate acyltransferase esterifies an acyl-group to the sn-1 position of sn-glycerol 3-phosphate to form 1-acyl-sn-glycerol 3-phosphate (lysophosphatidic acid or LPA). The next three steps are localized to the endoplasmic reticulum membrane. The enzyme 1-acyl-sn-glycerol-3-phosphate acyltransferase converts LPA into phosphatidic acid (1,2-diacyl-sn-glycerol 3-phosphate) by esterifying an acyl-group to the sn-2 position of the glycerol backbone. Next, magnesium-dependent phosphatidate phosphatase catalyzes the conversion of phosphatidic acid into diacylglycerol. Last, the enzyme diacylglycerol O-acyltransferase synthesizes triacylglycerol from diacylglycerol and a fatty acyl-CoA.

## Proteins
Glycerol-3-phosphate dehydrogenase [NAD(+)], cytoplasmic (GPD1, Q5EA88)

## Metabolites
Coenzyme A; DG(i-22:0/i-14:0/0:0); Dihydroxyacetone phosphate; Glycerol 3-phosphate; Hydrogen Ion; Isodocosanoyl-CoA; Isononadecanoyl-CoA; Isotetradecanoyl-CoA; LysoPA(i-22:0/0:0); NAD; NADH; PA(i-22:0/i-14:0); Phosphate; TG(i-22:0/i-14:0/i-19:0); Water

## Reactions among these elements
1. Dihydroxyacetone phosphate + NADH => Glycerol 3-phosphate + NAD; catalyst: Glycerol-3-phosphate dehydrogenase [NAD(+)], cytoplasmic (GPD1)
2. Isodocosanoyl-CoA + Glycerol 3-phosphate => Coenzyme A + LysoPA(i-22:0/0:0); catalyst: Glycerol-3-phosphate acyltransferase (GNPAT)
3. LysoPA(i-22:0/0:0) + Isotetradecanoyl-CoA => Coenzyme A + PA(i-22:0/i-14:0); catalyst: 1-Acyl-sn-glycerol-3-phosphate acyltransferase (AGPAT1)
4. PA(i-22:0/i-14:0) + Water => DG(i-22:0/i-14:0/0:0) + Phosphate; catalyst: Phosphatidate phosphatase
5. DG(i-22:0/i-14:0/0:0) + Isononadecanoyl-CoA => TG(i-22:0/i-14:0/i-19:0) + Coenzyme A; catalyst: Diacylglycerol O-acyltransferase